Organism: Escherichia coli (strain UTI89 / UPEC)
Category: Metabolite Pathway / Metabolic
Propagated by homology from SMP0641384

Description
Phospholipids are membrane components in E. coli. The major phospholipids of E. coli are phosphatidylethanolamine, phosphatidylglycerol, and cardiolipin. All phospholipids contain sn-glycerol-3-phosphate esterified with fatty acids at the sn-1 and sn-2 positions. The reaction starts from a glycerone phosphate (dihydroxyacetone phosphate) produced in glycolysis. The glycerone phosphate is transformed into an sn-glycerol 3-phosphate (glycerol 3 phosphate) by NADPH-driven glycerol-3-phosphate dehydrogenase. sn-Glycerol 3-phosphate is transformed to a 1-acyl-sn-glycerol 3-phosphate (lysophosphatidic acid). This can be achieved by an sn-glycerol-3-phosphate acyltransferase that interacts either with a long-chain acyl-CoA or with an acyl-[acp]. The 1-acyl-sn-glycerol 3-phosphate is transformed into a 1,2-diacyl-sn-glycerol 3-phosphate (phosphatidic acid) through a 1-acylglycerol-3-phosphate O-acyltransferase. This compound is then converted into a CPD-diacylglycerol through a CTP phosphatidate cytididyltransferase. CPD-diacylglycerol can be transformed either into an L-1-phosphatidylserine or an L-1-phosphatidylglycerol-phosphate through a phosphatidylserine synthase or a phosphatidylglycerophosphate synthase, respectively. The L-1-phosphatidylserine transforms into L-1-phosphatidylethanolamine through a phosphatidylserine decarboxylase. On the other hand, L-1-phosphatidylglycerol-phosphate gets transformed into an L-1-phosphatidyl-glycerol through a phosphatidylglycerophosphatase. These 2 products combine to produce a cardiolipin and an ethanolamine. The L-1 phosphatidyl-glycerol can also interact with cardiolipin synthase resulting in a glycerol and a cardiolipin.

References
PMID 16585510

Pathway: Cardiolipin Biosynthesis CL(12:0/12:0/12:0/12:0) (SMP0670125)